Benzoate degradation in Escherichia coli KTE128
Subsystem of AGORA2 Escherichia coli KTE128, a genome-scale metabolic model of Escherichia coli KTE128, version 2.01. It holds 4 reactions and 4 genes.

1. 3-oxoadipyl-CoA thiolase (3OXCOAT), EC 2.3.1.174
   Coenzyme A + 3-Oxoadipyl-CoA => Acetyl-CoA + Succinyl-CoA  (cytosol)

2. 1,2-dihydrodihydroxybenzoate dehydrogenase (BZDIOLDH), EC 1.3.1.25
   cis-1,2-dihydroxycyclohexa-3,5-diene-1-carboxylate + Nicotinamide adenine dinucleotide => Catechol + Carbon dioxide + proton + Nicotinamide adenine dinucleotide - reduced  (cytosol)
   Genes: WP_000347633.1
   MetaNetX MNXR989

3. benzoylformate carboxy-lyase (BZLFCL)
   Benzoylformate + proton <=> Benzaldehyde + Carbon dioxide  (cytosol)
   Genes: WIQ_RS14035

4. 4-carboxymuconolactone decarboxylase (CMLDC), EC 4.1.1.44
   2-Carboxy-2,5-dihydro-5-oxofuran-2-acetate + proton => 5-Oxo-4,5-dihydrofuran-2-acetate + Carbon dioxide  (cytosol)
   Genes: WP_000843779.1 or WIQ_RS15360
   MetaNetX MNXR228